One subsystem of iAalg (maureencarey/paradigm), a genome-scale metabolic model of an organism or community that the file does not name: 4 reactions and 1 gene.
The model file names no subsystems; reactions are grouped by the subsystem or pathway that their identifiers have in BiGG, VMH, KEGG or MetaCyc, so a group may be only a fragment of its pathway.

1. L-Lactaldehyde:NADP+ 1-oxidoreductase, EC 1.2.1.49, 1.1.1.283
   H+ + Methylglyoxal + NADPH -> L-Lactaldehyde + NADP+  (cytoplasm)
   Rhea 21749, 21750; KEGG R02260; MetaNetX MNXR101010

2. Aldose reductase (methylglyoxal), EC 1.1.1.-
   H+ + Methylglyoxal + NADPH -> Acetol cytosol + NADP+  (cytoplasm)
   Rhea 27986, 27989; KEGG R02528; MetaNetX MNXR95788

3. Hydroxyacylglutathione hydrolase, EC 3.1.2.6
   H2O + (R)-S-Lactoylglutathione -> Reduced glutathione + H+ + D-Lactate  (cytoplasm)
   Rhea 25247, 25248; KEGG R01736; MetaNetX MNXR100353

4. Lactoylglutathione lyase, EC 4.4.1.5
   Reduced glutathione + Methylglyoxal -> (R)-S-Lactoylglutathione  (cytoplasm)
   Genes: H312_02053
   Rhea 19071, 19070; KEGG R02530; MetaNetX MNXR100355

Subsystem: Methylglyoxal Metabolism